Cysteine Metabolism in an organism or community that the file does not name
Subsystem of lane122s000600_bin.4.o (franciscozorrilla/soil_auxo), a genome-scale metabolic model of an organism or community that the file does not name. It holds 13 reactions and 14 genes.
The model file names no subsystems; reactions are grouped by the subsystem or pathway that their identifiers have in BiGG, VMH, KEGG or MetaCyc, so a group may be only a fragment of its pathway.

reaction | equation | compartment | EC | gene rule | PMID
Alanyl aminopeptidase (cys-gly) | Cys Gly + H2O -> L-Cysteine + Glycine | cytosol | 3.4.11.1, 3.4.11.2, 3.4.11.23, 3.4.13.-, 3.4.13.18 | k141_224613_flag_1_multi_5_0000_len_23578_11 or k141_490205_flag_1_multi_7_0000_len_5385_5 or k141_56076_flag_1_multi_6_0000_len_17737_7 | -
Sulfate adenyltransferase | ATP + GTP + H2O + Sulfate -> Adenosine 5'-phosphosulfate + GDP + Phosphate + Diphosphate | cytosol | 2.7.7.4 | k141_62274_flag_1_multi_3_0000_len_4570_1 or (k141_136864_flag_0_multi_1_0000_len_2857_1 and k141_62274_flag_1_multi_3_0000_len_4570_1) or (k141_62274_flag_1_multi_3_0000_len_4570_1 and k141_62274_flag_1_multi_3_0000_len_4570_2) | -
Adenylyl-sulfate kinase | Adenosine 5'-phosphosulfate + ATP -> ADP + H+ + 3'-Phosphoadenylyl sulfate | cytosol | 2.7.1.25 | - | -
Phosphoadenylyl-sulfate reductase (thioredoxin) | 3'-Phosphoadenylyl sulfate + Reduced thioredoxin -> 2 H+ + Adenosine 3',5'-bisphosphate + Sulfite + Oxidized thioredoxin | cytosol | 1.8.4.8 | k141_433759_flag_0_multi_4_9743_len_16150_13 or (k141_433759_flag_0_multi_4_9743_len_16150_13 and k141_86186_flag_1_multi_6_0000_len_40226_10) or (k141_495644_flag_1_multi_4_9992_len_12237_7 and k141_86186_flag_1_multi_6_0000_len_40226_10) | -
3',5'-bisphosphate nucleotidase | H2O + Adenosine 3',5'-bisphosphate -> AMP + Phosphate | cytosol | 3.1.3.7, 3.1.3.97 | k141_337844_flag_1_multi_5_0000_len_4763_2 | -
Sulfite reductase (NADPH2) | 5 H+ + 3 NADPH + Sulfite -> 3 H2O + Hydrogen sulfide + 3 NADP+ | cytosol | 1.8.1.2 | k141_86186_flag_1_multi_6_0000_len_40226_8 | -
Cysteine synthase | O-Acetyl-L-serine + Hydrogen sulfide -> Acetate + L-Cysteine + H+ | cytosol | 2.5.1.47, 2.5.1.65 | k141_428626_flag_1_multi_4_0000_len_23381_12 | -
Cysteine synthase | O-Acetyl-L-serine + Hydrogen sulfide -> Acetate + L-Cysteine + H+ | cytosol | 2.5.1.47, 2.5.1.65 | k141_428626_flag_1_multi_4_0000_len_23381_12 | -
Phosphoadenylyl-sulfate reductase (glutaredoxin) | Glutaredoxin (reduced) + 3'-Phosphoadenylyl sulfate -> Glutaredoxin (oxidized) + 2 H+ + Adenosine 3',5'-bisphosphate + Sulfite | cytosol | 1.8.4.8 | k141_448257_flag_1_multi_4_0000_len_7651_6 or k141_5079_flag_1_multi_5_0000_len_11486_8 or k141_86186_flag_1_multi_6_0000_len_40226_10 or (k141_448257_flag_1_multi_4_0000_len_7651_6 and k141_86186_flag_1_multi_6_0000_len_40226_10) or (k141_5079_flag_1_multi_5_0000_len_11486_8 and k141_86186_flag_1_multi_6_0000_len_40226_10) | -
Serine O-acetyltransferase | Acetyl-CoA + L-Serine <-> O-Acetyl-L-serine + CoA | cytosol | 2.3.1.30 | - | -
Cysteine synthase  Thiosulfate | O-Acetyl-L-serine + Reduced thioredoxin + Thiosulfate -> Acetate + L-Cysteine + H+ + Sulfite + Oxidized thioredoxin | cytosol | 2.5.1.47, 2.5.1.49, 4.2.99.8 | k141_428626_flag_1_multi_4_0000_len_23381_12 | -
O-acetyl-L-serine sulfhydrylase | O-Acetyl-L-serine + Thiosulfate -> Acetate + S-Sulfo-L-cysteine | cytosol | 2.5.1.47 | k141_428626_flag_1_multi_4_0000_len_23381_12 | -
S-sulfo-L-cysteine sulfite lyase | 2 Reduced glutathione + S-Sulfo-L-cysteine -> L-Cysteine + Oxidized glutathione + H+ + Sulfite | cytosol | - | - | -

Genes: k141_428626_flag_1_multi_4_0000_len_23381_12, k141_224613_flag_1_multi_5_0000_len_23578_11, k141_490205_flag_1_multi_7_0000_len_5385_5, k141_56076_flag_1_multi_6_0000_len_17737_7, k141_337844_flag_1_multi_5_0000_len_4763_2, k141_433759_flag_0_multi_4_9743_len_16150_13, k141_86186_flag_1_multi_6_0000_len_40226_10, k141_495644_flag_1_multi_4_9992_len_12237_7, k141_448257_flag_1_multi_4_0000_len_7651_6, k141_5079_flag_1_multi_5_0000_len_11486_8, k141_62274_flag_1_multi_3_0000_len_4570_1, k141_136864_flag_0_multi_1_0000_len_2857_1, k141_62274_flag_1_multi_3_0000_len_4570_2, k141_86186_flag_1_multi_6_0000_len_40226_8